# Lysine biosynthesis - Idiomarina loihiensis L2TR
KEGG pathway ilo00300
Organism: Idiomarina loihiensis L2TR (Prokaryotes > Bacteria > other Gammaproteobacteria > Idiomarina)
Genes are placed on KEGG's reference pathway by orthology. The organism may not use every step.
Class: Metabolism > Amino acid metabolism

Lysine biosynthesis, succinyl-DAP pathway, aspartate => lysine (module M00016, complete in this genome):
Step 1: L-Aspartate => 4-Phospho-L-aspartate. ATP + L-Aspartate <=> ADP + 4-Phospho-L-aspartate (R00480, EC 2.7.2.4). Catalysed by aspartate kinase: lysC (IL1439); bifunctional aspartokinase / homoserine dehydrogenase 2: metL (IL2466).
Step 2: 4-Phospho-L-aspartate => L-Aspartate 4-semialdehyde. L-Aspartate 4-semialdehyde + Orthophosphate + NADP+ <=> 4-Phospho-L-aspartate + NADPH + H+ (R02291, EC 1.2.1.11). Catalysed by aspartate-semialdehyde dehydrogenase: asd (IL1019).
Step 3: L-Aspartate 4-semialdehyde => (2S,4S)-4-Hydroxy-2,3,4,5-tetrahydrodipicolinate. L-Aspartate 4-semialdehyde + Pyruvate <=> (2S,4S)-4-Hydroxy-2,3,4,5-tetrahydrodipicolinate + H2O (R10147, EC 4.3.3.7). Catalysed by 4-hydroxy-tetrahydrodipicolinate synthase: dapA (IL1460).
Step 4: (2S,4S)-4-Hydroxy-2,3,4,5-tetrahydrodipicolinate => 2,3,4,5-Tetrahydrodipicolinate. 2,3,4,5-Tetrahydrodipicolinate + NAD+ + H2O <=> (2S,4S)-4-Hydroxy-2,3,4,5-tetrahydrodipicolinate + NADH + H+ (R04198, EC 1.17.1.8). Catalysed by 4-hydroxy-tetrahydrodipicolinate reductase: dapB (IL0982). Alternatively: 2,3,4,5-Tetrahydrodipicolinate + NADP+ + H2O <=> (2S,4S)-4-Hydroxy-2,3,4,5-tetrahydrodipicolinate + NADPH + H+ (R04199, EC 1.17.1.8). Catalysed by 4-hydroxy-tetrahydrodipicolinate reductase: dapB.
Step 5: 2,3,4,5-Tetrahydrodipicolinate => N-Succinyl-2-L-amino-6-oxoheptanedioate. Succinyl-CoA + 2,3,4,5-Tetrahydrodipicolinate + H2O <=> CoA + N-Succinyl-2-L-amino-6-oxoheptanedioate (R04365, EC 2.3.1.117). Catalysed by 2,3,4,5-tetrahydropyridine-2,6-dicarboxylate N-succinyltransferase: dapD (IL0848).
Step 6: N-Succinyl-2-L-amino-6-oxoheptanedioate <=> N-Succinyl-LL-2,6-diaminoheptanedioate. N-Succinyl-LL-2,6-diaminoheptanedioate + 2-Oxoglutarate <=> N-Succinyl-2-L-amino-6-oxoheptanedioate + L-Glutamate (R04475, EC 2.6.1.17). Catalysed by acetylornithine/N-succinyldiaminopimelate aminotransferase: argD (IL2318).
Step 7: N-Succinyl-LL-2,6-diaminoheptanedioate => LL-2,6-Diaminoheptanedioate. N-Succinyl-LL-2,6-diaminoheptanedioate + H2O <=> Succinate + LL-2,6-Diaminoheptanedioate (R02734, EC 3.5.1.18). Catalysed by succinyl-diaminopimelate desuccinylase: dapE (IL1455).
Step 8: LL-2,6-Diaminoheptanedioate <=> meso-2,6-Diaminoheptanedioate (R02735, EC 5.1.1.7). Catalysed by diaminopimelate epimerase: dapF (IL2555).
Step 9: meso-2,6-Diaminoheptanedioate => L-Lysine. meso-2,6-Diaminoheptanedioate <=> L-Lysine + CO2 (R00451, EC 4.1.1.20). Catalysed by diaminopimelate decarboxylase: lysA (IL2556).

Further reactions:
  meso-2,6-Diaminoheptanedioate => UDP-N-acetylmuramoyl-L-alanyl-gamma-D-glutamyl-meso-2,6-diaminopimelate. ATP + UDP-N-acetylmuramoyl-L-alanyl-D-glutamate + meso-2,6-Diaminoheptanedioate <=> ADP + Orthophosphate + UDP-N-acetylmuramoyl-L-alanyl-gamma-D-glutamyl-meso-2,6-diaminopimelate (R02788, EC 6.3.2.13). Catalysed by UDP-N-acetylmuramoyl-L-alanyl-D-glutamate--2,6-diaminopimelate ligase: murE (IL0431).
  UDP-N-acetylmuramoyl-L-alanyl-gamma-D-glutamyl-meso-2,6-diaminopimelate => UDP-N-acetylmuramoyl-L-alanyl-D-glutamyl-6-carboxy-L-lysyl-D-alanyl-D-alanine. ATP + UDP-N-acetylmuramoyl-L-alanyl-gamma-D-glutamyl-meso-2,6-diaminopimelate + D-Alanyl-D-alanine <=> ADP + Orthophosphate + UDP-N-acetylmuramoyl-L-alanyl-D-glutamyl-6-carboxy-L-lysyl-D-alanyl-D-alanine (R04617, EC 6.3.2.10). Catalysed by UDP-N-acetylmuramoyl-tripeptide--D-alanyl-D-alanine ligase: murF (IL0432).
  L-Homoserine <=> L-Aspartate 4-semialdehyde. L-Homoserine + NAD+ <=> L-Aspartate 4-semialdehyde + NADH + H+ (R01773, EC 1.1.1.3). Catalysed by bifunctional aspartokinase / homoserine dehydrogenase 2: metL.
  L-Homoserine <=> L-Aspartate 4-semialdehyde. L-Homoserine + NADP+ <=> L-Aspartate 4-semialdehyde + NADPH + H+ (R01775, EC 1.1.1.3). Catalysed by bifunctional aspartokinase / homoserine dehydrogenase 2: metL.

Modules complete in this genome:
  Lysine biosynthesis, succinyl-DAP pathway, aspartate => lysine (M00016)
